Pathway: Base excision repair - Streptococcus agalactiae CJB111
KEGG pathway sagj03410
Organism: Streptococcus agalactiae CJB111 (Prokaryotes > Bacteria > Bacilli > Streptococcus)
The steps and any description are KEGG's general ones. This genome's genes are matched to them by orthology.
Class: Genetic Information Processing > Replication and repair

[Genes]
nth (ID870_06925): endonuclease III [K10773; EC 3.2.2.-, 4.2.99.18]
ID870_03580: uracil-DNA glycosylase [K03648; EC 3.2.2.27]
mutY (ID870_01185): A/G-specific adenine glycosylase [K03575; EC 3.2.2.31]
mutM (ID870_02205): DNA-formamidopyrimidine glycosylase [K10563; EC 3.2.2.23, 4.2.99.18]
ID870_10230: DNA-3-methyladenine glycosylase I [K01246; EC 3.2.2.20]
ID870_01880: exodeoxyribonuclease III [K01142; EC 3.1.11.2]
polA (ID870_07380): DNA polymerase I [K02335; EC 2.7.7.7]
recJ (ID870_03325): single-stranded-DNA-specific exonuclease RecJ [K07462; EC 3.1.-.-]
ligA (ID870_05035): NAD-dependent DNA ligase LigA [K01972; EC 6.5.1.2]
